Glutathione metabolism in Saccharomyces cerevisiae S288C
Subsystem of Model Exported from COBRA Toolbox (hongzhonglu/yeast_GEM_multi_omics_analysis), a genome-scale metabolic model of Saccharomyces cerevisiae S288C. It holds 12 reactions and 20 genes.

1. hydrogen peroxide reductase (thioredoxin) (r_0552)
   H+ + hydrogen peroxide + TRX1 → 2 H2O + TRX1 disulphide  (cytoplasm)
   Genes: (TRX2 [YGR209C] and AHP1 [YLR109W]) or (TRX1 [YLR043C] and AHP1 [YLR109W])
   Note: MetaNetX ID curated (PR #220) | model.S(608,437) curated (PR #222)

2. thioredoxin (r_1037)
   H+ + hydrogen peroxide + TRX1 → 2 H2O + TRX1 disulphide  (cytoplasm)
   Genes: (TRX2 [YGR209C] and DOT5 [YIL010W]) or (DOT5 [YIL010W] and TRX1 [YLR043C])
   Note: MetaNetX ID curated (PR #220) | model.S(607,795) curated (PR #222)

3. thioredoxin reductase (NADPH) (r_1038)
   NADPH + TRX1 disulphide → NADP(+) + TRX1  (cytoplasm)
   Genes: (TRR1 [YDR353W] and TRX2 [YGR209C]) or (TRR1 [YDR353W] and TRX1 [YLR043C]) or TRR1 [YDR353W]
   Note: alternative MetaNetX ID MNXR137353 (PR #220) | model.S(601,796) curated (PR #222)

4. Cys-Gly metallodipeptidase DUG1 (EC 3.4.13.-) (Deficient in utilization of glutathione protein 1) (GSH degradosomal complex subunit DUG1) (r_4215)
   H2O + R-S-Cysteinylglycine ⇌ L-glycine + S-Substituted L-cysteine  (cytoplasm)
   Genes: DUG1 [YFR044C]
   Note: added after new annotation (PR #142)

5. L-cysteinylglycine dipeptidase (r_4214)
   H2O + L-cysteinylglycine ⇌ L-cysteine + L-glycine  (cytoplasm)
   Genes: DUG1 [YFR044C]
   Note: added after new annotation (PR #142)

6. gamma-glutamylcysteine synthetase (r_0460)
   ATP + L-cysteine + L-glutamate → ADP + H+ + L-gamma-glutamyl-L-cysteine + phosphate  (cytoplasm)
   Genes: GSH1 [YJL101C]

7. S-adenosylmethioninamine:cadaverine 3-aminopropyltransferase (r_4752)
   S-adenosylmethioninamine + cadaverine → 5'-S-methyl-5'-thioadenosine + H+ + aminopropylcadaverine  (cytoplasm)
   Genes: SPE3 [YPR069C] or SPE4 [YLR146C]
   Note: New rxns from databases curation (PR #304)

8. g-glutamyltransferase (r_0457)
   glutathione + L-alanine → L-cysteinylglycine + L-gamma-glutamyl-L-alanine  (cytoplasm)
   Genes: ECM38 [YLR299W]

9. glutathione oxidoreductase (r_0481)
   glutathione disulfide + H+ + NADPH → 2 glutathione + NADP(+)  (cytoplasm)
   Genes: (GRX1 [YCL035C] and GLR1 [YPL091W]) or (GRX3 [YDR098C] and GLR1 [YPL091W]) or (GRX2 [YDR513W] and GLR1 [YPL091W]) or (GRX4 [YER174C] and GLR1 [YPL091W])

10. glutathione peridoxase (r_0483)
   2 glutathione + hydrogen peroxide → glutathione disulfide + 2 H2O  (cytoplasm)
   Genes: URE2 [YNL229C] or GPX2 [YBR244W] or GRX1 [YCL035C] or GRX2 [YDR513W] or HYR1 [YIR037W] or GPX1 [YKL026C]
   Note: rxnDirection curated (PR #227)

11. glutathione oxidoreductase (r_0482)
   glutathione disulfide + H+ + NADPH → 2 glutathione + NADP(+)  (cytoplasm)
   Genes: GRX5 [YPL059W] and GLR1 [YPL091W]

12. glutathione peroxidase, mitochondria (r_0484)
   2 glutathione + hydrogen peroxide → glutathione disulfide + 2 H2O  (cytoplasm)
   Genes: GRX5 [YPL059W]
   Note: rxnDirection curated (PR #227)